One subsystem of 2702.462 (emmamglass/bacterialvaginosis_interactions), a genome-scale metabolic model of Gardnerella vaginalis: 12 reactions and 14 genes.
The model file names no subsystems; reactions are grouped by the subsystem or pathway that their identifiers have in BiGG, VMH, KEGG or MetaCyc, so a group may be only a fragment of its pathway.
Gene identifiers with a prefix, such as gva:HMPREF0424_0185, appear to be sequence matches in KEGG and can belong to other species.

1. 6-phosphoglucose dehydrogenase, EC 1.1.1.49
   NADP + beta-D-Glucose 6-phosphate <-> NADPH + H+ + 6-phospho-D-glucono-1-5-lactone  (cytosol)
   Genes: gva:HMPREF0424_0185

2. 6-Phosphogluconolactonase, EC 3.1.1.31
   6-phospho-D-glucono-1-5-lactone + H2O <-> 6-Phospho-D-gluconate + H+  (cytosol)
   Genes: gva:HMPREF0424_0183

3. Phosphogluconate Dehydrogenase (Decarboxylating), EC 1.1.1.351, 1.1.1.44
   NADP + 6-Phospho-D-gluconate <-> NADPH + CO2 + D-Ribulose5-phosphate  (cytosol)
   Genes: gva:HMPREF0424_0180

4. 5-phosphoribose isomerase, EC 5.3.1.6
   ribose-5-phosphate <-> D-Ribulose5-phosphate  (cytosol)
   Genes: gva:HMPREF0424_0296

5. Erythrose-4-Phosphate Epimerase, EC 5.1.3.1
   D-Ribulose5-phosphate <-> D-Xylulose5-phosphate  (cytosol)
   Genes: gva:HMPREF0424_0803

6. Transketolase, EC 2.2.1.1
   D-Xylulose5-phosphate + alpha-D-Ribose 5-phosphate <-> Glyceraldehyde3-phosphate + Sedoheptulose7-phosphate  (cytosol)
   Genes: gva:HMPREF0424_0902 or apv:Apar_0129

7. D-Fructose 6-phosphate:D-glyceraldehyde-3-phosphate glycolaldehyde transferase, EC 2.2.1.1
   D-Xylulose5-phosphate + D-Erythrose4-phosphate <-> Glyceraldehyde3-phosphate + 6-O-phosphonato-beta-D-fructofuranose  (cytosol)
   Genes: gva:HMPREF0424_0902 or apv:Apar_0129

8. Transaldolase, EC 2.2.1.2
   Glyceraldehyde3-phosphate + Sedoheptulose7-phosphate <-> D-fructose-6-phosphate + D-Erythrose4-phosphate  (cytosol)
   Genes: gvg:HMPREF0421_20790

9. Ribokinase, EC 2.7.1.15
   D-Ribose + ATP <-> ADP + H+ + ribose-5-phosphate  (cytosol)
   Genes: phau:PH4a_17015 or gvg:HMPREF0421_20202

10. 5-phosphoribose pyrophosphorylase, EC 2.7.6.1
   ATP + ribose-5-phosphate <-> AMP + H+ + PRPP  (cytosol)
   Genes: gva:HMPREF0424_1015 or gva:HMPREF0424_1175

11. Deoxyribokinase, EC 2.7.1.15
   deoxyribose-5-phosphate + ADP + H+ <-> Thyminose + ATP  (cytosol)
   Genes: phau:PH4a_17015 or gvg:HMPREF0421_20202

12. Phosphoglucomutase, EC 5.4.2.2, 5.4.2.7
   Ribose 1-phosphate <-> alpha-D-Ribose 5-phosphate  (cytosol)
   Genes: gvg:HMPREF0421_20388 or salx:SALLE_v1c03860

Subsystem: Pentose phosphate pathway